alpha-Linolenic acid metabolism in Veillonella magna (metagenomic species pangenome msp_0968c)
Subsystem of Gut microbiome atlas model msp_0968c, a genome-scale metabolic model of Veillonella magna (metagenomic species pangenome msp_0968c). It holds 3 reactions.
The model file names no subsystems; reactions are grouped by the subsystem or pathway that their identifiers have in BiGG, VMH, KEGG or MetaCyc, so a group may be only a fragment of its pathway.

1. rxn07679, EC 4.2.1.17, 4.2.1.74
   H2O + trans-2-Enoyl-OPC8-CoA => 3-Hydroxy-OPC8-CoA  (cytosol)

2. rxn07683, EC 4.2.1.17, 4.2.1.74
   H2O + trans-2-Enoyl-OPC6-CoA => 3-Hydroxy-OPC6-CoA  (cytosol)

3. rxn07687, EC 4.2.1.17, 4.2.1.74
   H2O + trans-2-Enoyl-OPC4-CoA => 3-Hydroxy-OPC4-CoA  (cytosol)